Glyoxylate and dicarboxylate metabolism in Pelagibacterium halotolerans (strain JCM 15775 / CGMCC 1.7692 / B2)
Subsystem of Path2Models BMID000000141594, a genome-scale metabolic model of Pelagibacterium halotolerans (strain JCM 15775 / CGMCC 1.7692 / B2). It holds 29 reactions and 42 genes.
The model assigns no subsystems; reactions are grouped by the KEGG pathway of their KEGG reaction, so a group may be only a fragment of its pathway. Arrows are two-way because the pipeline did not curate directions.

reaction | equation | compartment | EC | gene rule | PMID
MNXR30609_i: isocitrate hydro-lyase (cis-aconitate-forming) | H2O + cis-aconitate(3-) <-> isocitrate(3-) | intracellular | 4.2.1.3 | KKY_3296 | -
MNXR31733_i: isocitrate glyoxylate-lyase (succinate-forming) | isocitrate(3-) <-> succinate(2-) + glyoxylate | intracellular | 4.1.3.1 | KKY_3382 | -
MNXR3388_i: acetyl-CoA:glyoxylate C-acetyltransferase (thioester-hydrolysing, carboxymethyl-forming) | H2O + acetyl-CoA(4-) + glyoxylate <-> H(+) + CoA + (S)-malate | intracellular | 2.3.3.9, 4.1.3.2 | KKY_2232 or MetaCyc_GJXT_2227_MONOMER | -
MNXR3464_i: (S)-malate:NAD+ oxidoreductase | H(+) + NADH(2-) + oxaloacetate <-> NAD(+) + (S)-malate | intracellular | 1.1.1.299, 1.1.1.37, 1.1.1.38 | KKY_3192 | -
MNXR9750_i: (S)-Malate:CoA ligase (ADP-forming) | CoA + ATP + (S)-malate <-> (S)-malyl-CoA + ADP + phosphate | intracellular | 6.2.1.9 | MetaCyc_GJXT_3184_MONOMER | -
MNXR7109_i: (3S)-3-carboxy-3-hydroxypropanoyl-CoA glyoxylate-lyase (acetyl-CoA-forming) | acetyl-CoA(4-) + glyoxylate <-> (S)-malyl-CoA | intracellular | 4.1.3.24 | - | -
MNXR2769_i: D-Glycerate:NAD+ 2-oxidoreductase | H(+) + NADH(2-) + 3-hydroxypyruvate <-> D-glycerate + NAD(+) | intracellular | 1.1.1.26, 1.1.1.29, 1.1.1.79, 1.1.1.81 | KKY_2319 or KKY_3777 or KKY_46 or KKY_3452 | -
MNXR3016_i: D-Glycerate:NADP+ 2-oxidoreductase | H(+) + 3-hydroxypyruvate + NADPH <-> D-glycerate + NADP(+) | intracellular | 1.1.1.79, 1.1.1.81, 1.1.1.92 | KKY_2319 or KKY_3777 or KKY_46 or KKY_3452 or MetaCyc_GJXT_2314_MONOMER | -
MNXR2760_i: glycolate:NADP+ oxidoreductase | H(+) + NADPH + glyoxylate <-> glycolate + NADP(+) | intracellular | 1.1.1.26, 1.1.1.79 | KKY_3777 or KKY_46 or KKY_3452 or MetaCyc_GJXT_3445_MONOMER | -
MNXR2759_i: Glycolate:NAD+ oxidoreductase | H(+) + NADH(2-) + glyoxylate <-> glycolate + NAD(+) | intracellular | 1.1.1.26, 1.1.1.29, 1.1.1.79 | KKY_3452 or KKY_3777 or KKY_46 or MetaCyc_GJXT_3445_MONOMER | -
MNXR4193_i: 2-Phosphoglycolate phosphohydrolase | H2O + 2-phosphonatoglycolate(3-) <-> glycolate + phosphate | intracellular | 3.1.3.18 | KKY_1640 | -
MNXR2764_i: Glycolate:oxygen 2-oxidoreductase | hydrogen peroxide + glyoxylate <-> glycolate + dioxygen | intracellular | 1.1.3.-, 1.1.3.15 | KKY_3452 or KKY_3777 or KKY_46 | -
MNXR56637_i: glycolate:acceptor 2-oxidoreductase | AH2 + glyoxylate <-> glycolate + an oxidized electron acceptor | intracellular | 1.1.99.14 | KKY_3452 or KKY_3777 or KKY_46 | -
MNXR1045_i: hydrogen-peroxide:hydrogen-peroxide oxidoreductase | 2 H2O + dioxygen <-> 2 hydrogen peroxide | intracellular | 1.11.1.21, 1.11.1.6 | KKY_2014 or MetaCyc_GJXT_930_MONOMER or MetaCyc_GJXT_2009_MONOMER | -
MNXR2758_i: glycine synthase | glycine + (6S)-5,6,7,8-tetrahydrofolate + NAD(+) <-> NADH(2-) + CO(2) + NH4(+) + (6R)-5,10-methylenetetrahydrofolate | intracellular | 1.4.4.2, 1.8.1.4, 2.1.2.10 | KKY_511 or KKY_510 or MetaCyc_GJXT_3179_MONOMER | -
MNXR2619_i: 5,10-Methylenetetrahydrofolate:glycine hydroxymethyltransferase | (6R)-5,10-methylenetetrahydrofolate + H2O + glycine <-> L-serine + (6S)-5,6,7,8-tetrahydrofolate | intracellular | 2.1.2.1 | KKY_1123 or KKY_510 or MetaCyc_GJXT_1120_MONOMER | -
MNXR5465_i: L-Serine:glyoxylate aminotransferase | L-serine + glyoxylate <-> glycine + 3-hydroxypyruvate | intracellular | 2.6.1.45 | KKY_1123 | -
MNXR2317_i: 10-Formyltetrahydrofolate amidohydrolase | H2O + 10-formyltetrahydrofolate(2-) <-> H(+) + formate + (6S)-5,6,7,8-tetrahydrofolate | intracellular | 3.5.1.10 | KKY_2296 or MetaCyc_GJXT_2291_MONOMER | -
MNXR31971_i: N-Formyl-L-glutamate amidohydrolase | formate + L-glutamate <-> N-formyl-L-glutamate(2-) + H2O | intracellular | 3.5.1.68 | MetaCyc_GJXT_2701_MONOMER | -
MNXR32767_i: L-Glutamate:ammonia ligase (ADP-forming) | H(+) + L-glutamine zwitterion + ADP + phosphate <-> NH4(+) + ATP + L-glutamate | intracellular | 6.3.1.2 | KKY_1515 or MetaCyc_GJXT_1510_MONOMER | -
MNXR1487_i: 4-hydroxy-2-oxoglutarate glyoxylate-lyase (pyruvate-forming) | pyruvate + glyoxylate <-> 4-hydroxy-2-oxoglutarate(2-) | intracellular | 4.1.1.3, 4.1.2.14, 4.1.3.16 | KKY_2730 | -
MNXR443_i: citrate hydro-lyase (cis-aconitate-forming) | H2O + cis-aconitate(3-) <-> citrate | intracellular | 4.2.1.3, 4.2.1.4 | KKY_3296 or MetaCyc_GJXT_3289_MONOMER | -
MNXR1298_i: acetyl-CoA:oxaloacetate C-acetyltransferase (thioester-hydrolysing) | H2O + acetyl-CoA(4-) + oxaloacetate <-> H(+) + CoA + citrate | intracellular | 2.3.3.1, 2.3.3.3, 4.1.3.7 | KKY_1349 or KKY_91 or KKY_1085 or KKY_159 or MetaCyc_GJXT_91_MONOMER or MetaCyc_GJXT_1344_MONOMER | -
MNXR341_i: Acetyl-CoA:acetyl-CoA C-acetyltransferase | CoA + acetoacetyl-CoA(4-) <-> 2 acetyl-CoA(4-) | intracellular | 2.3.1.16, 2.3.1.9 | KKY_2317 or KKY_2324 or KKY_2524 | -
MNXR3604_i: (R)-Methylmalonyl-CoA CoA-carbonylmutase | succinyl-CoA(5-) <-> (R)-methylmalonyl-CoA(5-) | intracellular | 5.4.99.2 | KKY_2212 | -
MNXR3601_i: Methylmalonyl-CoA epimerase | (R)-methylmalonyl-CoA(5-) <-> (S)-methylmalonyl-CoA(5-) | intracellular | 5.1.99.1 | KKY_2211 | -
MNXR4384_i: Propanoyl-CoA:carbon-dioxide ligase (ADP-forming) | H(+) + (S)-methylmalonyl-CoA(5-) + ADP + phosphate <-> ATP + bicarbonate + propionyl-CoA(4-) | intracellular | 6.4.1.3 | KKY_2213 or KKY_2214 | -
MNXR154_i: (3R)-3-Hydroxybutanoyl-CoA hydro-lyase | H2O + crotonoyl-CoA(4-) <-> (R)-3-hydroxybutanoyl-CoA(4-) | intracellular | 1.1.1.36, 4.2.1.55 | KKY_2680 | -
MNXR61288_i: (2S)-ethylmalonyl-CoA epimerase | (2S)-ethylmalonyl-CoA <-> (S)-ethylmalonyl-CoA | intracellular | 5.1.99.1 | KKY_2211 | -

Genes: KKY_3296, MetaCyc_GJXT_3289_MONOMER, KKY_1349, KKY_91, KKY_1085, KKY_159, MetaCyc_GJXT_91_MONOMER, MetaCyc_GJXT_1344_MONOMER, KKY_3192, KKY_2317, KKY_2324, KKY_2524, KKY_1515, MetaCyc_GJXT_1510_MONOMER, KKY_1123, KKY_510, MetaCyc_GJXT_1120_MONOMER, KKY_2319, KKY_3777, KKY_46, KKY_3452, MetaCyc_GJXT_2314_MONOMER, KKY_2212, KKY_2211, KKY_2213, KKY_2214, KKY_2232, MetaCyc_GJXT_2227_MONOMER, KKY_2730, KKY_3382, KKY_2296, MetaCyc_GJXT_2291_MONOMER, MetaCyc_GJXT_3445_MONOMER, KKY_1640, KKY_2680, KKY_511, MetaCyc_GJXT_3179_MONOMER, KKY_2014, MetaCyc_GJXT_930_MONOMER, MetaCyc_GJXT_2009_MONOMER, MetaCyc_GJXT_3184_MONOMER, MetaCyc_GJXT_2701_MONOMER